Nucleotides and nucleic acids in an organism or community that the file does not name
Subsystem of SRR9206235.asm1 (Gibbons-Lab/2021_microbiome_course_data), a genome-scale metabolic model of an organism or community that the file does not name. It holds 7 reactions and 4 genes.
The model file names no subsystems; reactions are grouped by the subsystem or pathway that their identifiers have in BiGG, VMH, KEGG or MetaCyc, so a group may be only a fragment of its pathway.

1. 3  nucleotidase  3  AMP (3NUCLE1), EC 3.1.3.6
   3 AMP + H2O <-> Adenosine + Phosphate  (cytosol)
   Genes: k141_60_65

2. 3  nucleotidase  3  UMP (3NUCLE2), EC 3.1.3.6
   3 UMP + H2O <-> Phosphate + Uridine  (cytosol)
   Genes: k141_14_31 or k141_60_65

3. 3  nucleotidase  3  cMP (3NUCLE3), EC 3.1.3.6
   3 CMP + H2O <-> Cytidine + Phosphate  (cytosol)
   Genes: k141_14_31 or k141_60_65

4. 3  nucleotidase  guanosine 3  phosphate (3NUCLE4), EC 3.1.3.6
   Guanosine 3 phosphate + H2O <-> Guanosine + Phosphate  (cytosol)
   Genes: k141_14_31 or k141_60_65

5. Deoxycytidine kinase (ADADir), EC 2.7.1.145, 2.7.1.213, 2.7.1.74
   ATP + Deoxycytidine -> ADP + DCMP + H+  (cytosol)
   Genes: k141_76_133

6. Phosphoribosylformylglycinamidine synthase (PRFGS_1), EC 6.3.5.3
   ATP + N2-Formyl-N1-(5-phospho-D-ribosyl)glycinamide + L-Glutamine + H2O -> ADP + 2-(Formamido)-N1-(5-phospho-D-ribosyl)acetamidine + L-Glutamate + 2 H+ + Phosphate  (cytosol)
   Genes: k141_76_262

7. Uricase (URIC), EC 1.7.3.3
   2 H2O + O2 + Urate -> Allantoin + CO2 + Hydrogen peroxide  (cytosol)